Gut microbiome atlas model msp_0554: Arginine and proline metabolism
Organism: Anaerostipes hadrus 2 (metagenomic species pangenome msp_0554)
24 reactions.
The model file names no subsystems; reactions are grouped by the subsystem or pathway that their identifiers have in BiGG, VMH, KEGG or MetaCyc, so a group may be only a fragment of its pathway.

1. L-Glutamate 5-semialdehyde:NAD+ oxidoreductase, EC 1.5.1.12
   H2O + NAD + L-Glutamate5-semialdehyde => NADH + L-Glutamate + 2 H+  (cytosol)

2. ATP:L-glutamate 5-phosphotransferase, EC 2.7.2.11
   ATP + L-Glutamate + H+ <=> ADP + L-Glutamyl 5-phosphate  (cytosol)

3. L-Glutamate-5-semialdehyde:NADP+ 5-oxidoreductase (phosphorylationg), EC 1.2.1.41
   NADP + Phosphate + L-Glutamate5-semialdehyde <=> NADPH + L-Glutamyl 5-phosphate  (cytosol)

4. Acetyl-CoA:L-glutamate N-acetyltransferase, EC 2.3.1.1
   Acetyl-CoA + L-Glutamate => CoA + H+ + N-Acetyl-L-glutamate  (cytosol)

5. N2-Acetyl-L-ornithine:L-glutamate N-acetyltransferase, EC 2.3.1.35
   L-Glutamate + N-Acetylornithine <=> Ornithine + N-Acetyl-L-glutamate  (cytosol)

6. L-Ornithine carboxy-lyase, EC 4.1.1.17
   Ornithine + H+ => CO2 + Putrescine  (cytosol)

7. putrescine:2-oxoglutarate aminotransferase, EC 2.6.1.29, 2.6.1.82
   2-Oxoglutarate + Putrescine <=> L-Glutamate + 4-Aminobutanal  (cytosol)

8. N2-Acetyl-L-ornithine:2-oxoglutarate aminotransferase, EC 2.6.1.11
   2-Oxoglutarate + N-Acetylornithine <=> L-Glutamate + 2-Acetamido-5-oxopentanoate  (cytosol)

9. N-Acetyl-L-glutamate-5-semialdehyde:NADP+ 5-oxidoreductase, EC 1.2.1.38
   NADP + Phosphate + 2-Acetamido-5-oxopentanoate <=> NADPH + n-acetylglutamyl-phosphate  (cytosol)

10. ATP:N-acetyl-L-glutamate 5-phosphotransferase, EC 2.7.2.8
   ATP + H+ + N-Acetyl-L-glutamate <=> ADP + n-acetylglutamyl-phosphate  (cytosol)

11. 4-Aminobutyraldehyde:NAD+ oxidoreductase, EC 1.2.1.3
   H2O + NADP + 4-Aminobutanal => NADPH + 2 H+ + GABA  (cytosol)

12. 4-aminobutanal:NAD+ 1-oxidoreductase, EC 1.2.1.19, 1.2.1.3
   H2O + NAD + 4-Aminobutanal => NADH + 2 H+ + GABA  (cytosol)

13. L-Ornithine ammonia-lyase(cyclizing), EC 4.3.1.12
   Ornithine => NH3 + H+ + L-Proline  (cytosol)

14. L-Proline:NAD+ 5-oxidoreductase, EC 1.5.1.2
   NAD + L-Proline <=> NADH + H+ + 1-Pyrroline-5-carboxylate  (cytosol)

15. L-Proline:NADP+ 5-oxidoreductase, EC 1.5.1.2
   NADP + L-Proline <=> NADPH + H+ + 1-Pyrroline-5-carboxylate  (cytosol)

16. Carbamoyl-phosphate:L-ornithine carbamoyltransferase, EC 2.1.3.3
   Ornithine + Carbamoylphosphate => Phosphate + 2 H+ + Citrulline  (cytosol)

17. L-Arginine carboxy-lyase, EC 4.1.1.19
   L-Arginine + H+ => CO2 + Agmatine  (cytosol)

18. trans-4-Hydroxy-L-proline:NAD+ 5-oxidoreductase, EC 1.5.1.2, 1.5.1.12
   NAD + trans-4-Hydroxy-L-proline <=> NADH + H+ + 3-Hydroxy-L-1-pyrroline-5-carboxylate  (cytosol)

19. trans-4-Hydroxy-L-proline:NADP+ 5-oxidoreductase, EC 1.5.1.2, 1.5.1.12
   NADP + trans-4-Hydroxy-L-proline <=> NADPH + H+ + 3-Hydroxy-L-1-pyrroline-5-carboxylate  (cytosol)

20. N-Acetylputrescine:oxygen, EC 1.4.3.4
   H2O + O2 + N-Acetylputrescine => NH3 + H2O2 + N4-Acetylaminobutanal  (cytosol)

21. N4-Acetylaminobutanal:NAD+ oxidoreductase, EC 1.2.1.3
   H2O + NAD + N4-Acetylaminobutanal => NADH + 2 H+ + 4-Acetamidobutanoate  (cytosol)

22. L-erythro-4-Hydroxyglutamate:NAD+ oxidoreductase, EC 1.5.1.12, 1.5.99.8
   H2O + NAD + L-4-Hydroxyglutamatesemialdehyde => NADH + 2 H+ + 4-Hydroxy-L-glutamate  (cytosol)

23. L-1-Pyrroline-3-hydroxy-5-carboxylate:NAD+ oxidoreductase, EC 1.5.1.12
   NADH + H+ + 4-Hydroxy-L-glutamate => 2 H2O + NAD + 3-Hydroxy-L-1-pyrroline-5-carboxylate  (cytosol)

24. L-1-Pyrroline-3-hydroxy-5-carboxylate:NADP+ oxidoreductase, EC 1.5.1.12
   NADPH + H+ + 4-Hydroxy-L-glutamate => 2 H2O + NADP + 3-Hydroxy-L-1-pyrroline-5-carboxylate  (cytosol)